SRR9275141.asm1 (Gibbons-Lab/2021_microbiome_course_data): Fatty acid synthesis
Organism: an organism or community that the file does not name
4 reactions and 1 gene.
The model file names no subsystems; reactions are grouped by the subsystem or pathway that their identifiers have in BiGG, VMH, KEGG or MetaCyc, so a group may be only a fragment of its pathway.

1. Fatty acid biosynthesis (n-C14:1)
   Dodecanoyl-ACP (n-C12:0ACP) + 2 H+ + Malonyl-[acyl-carrier protein] + NADPH → Acyl carrier protein + CO2 + H2O + NADP+ + Cis-tetradec-7-enoyl-[acyl-carrier protein] (n-C14:1)  (cytosol)

2. B-ketoacyl synthetase (octadecanoate), EC 2.3.1.41
   Acetyl-CoA + 23 H+ + 8 Malonyl CoA + 16 NADPH → 8 CO2 + 9 CoA + 7 H2O + 16 NADP+ + Octadecanoate (n-C18:0)  (cytosol)
   Genes: k141_60_40

3. B-ketoacyl synthetase (n-C18:1)
   Acetyl-CoA + 22 H+ + 8 Malonyl CoA + 15 NADPH → 8 CO2 + 9 CoA + 7 H2O + 15 NADP+ + Octadecenoate (n-C18:1)  (cytosol)
   Genes: k141_60_40

4. B-ketoacyl synthetase (n-C16:1)
   Acetyl-CoA + 19 H+ + 7 Malonyl CoA + 13 NADPH → 7 CO2 + 8 CoA + 6 H2O + Hexadecenoate (n-C16:1) + 13 NADP+  (cytosol)
   Genes: k141_60_40